One carbon pool by folate in Latilactobacillus sakei
Subsystem of Lactobacillus sakei strain FBL1 (Tjmoutinho/Lactobacillus), a genome-scale metabolic model of Latilactobacillus sakei. It holds 10 reactions and 7 genes.
The model file names no subsystems; reactions are grouped by the subsystem or pathway that their identifiers have in BiGG, VMH, KEGG or MetaCyc, so a group may be only a fragment of its pathway.

1. 5,10-methylenetetrahydrofolate:NADP+ oxidoreductase (rxn00907_c), EC 1.5.1.5
   NADP + 5-10-Methylenetetrahydrofolate ⇌ NADPH + 5-10-Methenyltetrahydrofolate  (cytosol)
   Genes: 1599_._19_._peg_._1514 and 1599_._19_._peg_._1514

2. 5,10-Methenyltetrahydrofolate 5-hydrolase(decyclizing) (rxn01211_c), EC 3.5.4.9
   H2O + 5-10-Methenyltetrahydrofolate ⇌ H+ + 10-Formyltetrahydrofolate  (cytosol)
   Genes: 1599_._19_._peg_._168 or (1599_._19_._peg_._1514 and 1599_._19_._peg_._1514)

3. Formate:tetrahydrofolate ligase (ADP-forming) (rxn00690_c), EC 6.3.4.3
   ATP + Formate + Tetrahydrofolate ⇌ ADP + Phosphate + 10-Formyltetrahydrofolate  (cytosol)
   Genes: 1599_._19_._peg_._168

4. rxn03005 (rxn03005_c), EC 2.1.2.2
   2 H+ + Tetrahydrofolate + N-Formyl-GAR ⇌ H2O + 5-10-Methenyltetrahydrofolate + GAR  (cytosol)
   Genes: 1599_._19_._peg_._1527

5. S-Aminomethyldihydrolipoylprotein:(6S)-tetrahydrofolate aminomethyltransferase (ammonia-forming) (rxn01652_c), EC 2.1.2.10
   H2O + 5-10-Methenyltetrahydrofolate ⇌ H+ + 5-Formyltetrahydrofolate  (cytosol)
   Genes: 1599_._19_._peg_._1527

6. 5-Formyltetrahydrofolate:L-glutamate N-formiminotransferase (rxn02283_c), EC 2.1.2.5
   L-Glutamate + 5-Formyltetrahydrofolate ⇌ H+ + Tetrahydrofolate + N-Formyl-L-glutamate  (cytosol)
   Genes: 1599_._19_._peg_._1501

7. 5,6,7,8-Tetrahydrofolate:NADP+ oxidoreductase (rxn00686_c), EC 1.5.1.3
   NADP + Tetrahydrofolate ⇌ NADPH + H+ + Dihydrofolate  (cytosol)
   Genes: 1599_._19_._peg_._106 or 1599_._19_._peg_._1382

8. Dihydrofolate:NADP+ oxidoreductase (rxn01602_c), EC 1.5.1.3
   NADP + Dihydrofolate ⇌ NADPH + H+ + Folate  (cytosol)
   Genes: 1599_._19_._peg_._106 or 1599_._19_._peg_._1382

9. 5-Formyltetrahydrofolate cyclo-ligase (ADP-forming) (rxn01653_c), EC 6.3.3.2
   ATP + 5-Formyltetrahydrofolate → ADP + Phosphate + 5-10-Methenyltetrahydrofolate  (cytosol)
   Genes: 1599_._19_._peg_._854

10. 5-methyltetrahydrofolate:NAD+ oxidoreductase (rxn04954_c), EC 1.5.1.20
   NADH + H+ + 5-10-Methylenetetrahydrofolate → NAD + 5-Methyltetrahydrofolate  (cytosol)

Genes: 1599_._19_._peg_._1514, 1599_._19_._peg_._1501, 1599_._19_._peg_._168, 1599_._19_._peg_._854, 1599_._19_._peg_._1527, 1599_._19_._peg_._106, 1599_._19_._peg_._1382